Exchange and demand reactions in Firmicutes bacterium CAG:95
Subsystem of 1262988.0 (lanl/friendlyNets), a genome-scale metabolic model of Firmicutes bacterium CAG:95. It holds 100 reactions.

Boundary reactions, extracellular space, both ways: Galactose; L-methionine R-oxide; Pb; Xylose; L-alanylglycine; ala-L-Thr-L; ala-L-glu-L; Salicin; L-Proline; Na+; Cd2+; Cbl; GLUM; D-Fructose; Glycerol-3-phosphate; Cu2+; L-Leucine; D-Mannitol; H+; chromate; Cys-Gly; NH3; Ni2+; Maltose; K+; Gly-Met; Phosphate; L-Methionine; ala-L-asp-L; Sucrose; L-Isoleucine; Melibiose; Dulcose; Gly-Phe; Spermidine; D-Methionine; N-Acetyl-D-glucosamine; Gly-Cys; Ursin; Putrescine; Gly-Gln; Riboflavin; L-Arabinose; Amylotriose; Sorbitol; D-Mannose; Fe2+; Formate; Gly-Tyr; L-Methionine S-oxide; Hg2+; Ala-Leu; gly-asp-L; D-Glucose; TRHL; gly-pro-L; Sulfate; Maltohexaose; Gly-Leu; BIOT; Vitamin B12; gly-glu-L; L-Valine; Ala-Gln; Uracil; L-Glutamine; met-L-ala-L; gly-asn-L; Ala-His; Calomide; Ala-Ala; H2O; Mg; fe3; CO2.
Boundary reactions, cytosol, leaves the system: Biomass; glycogen(n-1); S-Adenosyl-4-methylthio-2-oxobutanoate.
Boundary reactions, extracellular space, enters the system: Xanthosine; NADP; Mn2+; Deoxyadenosine; Folate; Nicotinamide ribonucleotide; L-Tryptophan; Thiamine phosphate; Adenosine; GSH; TTP; Zn2+; Co2+; Ca2+; GTP; 8-Amino-7-oxononanoate; Heme; Dephospho-CoA; Cl-; 1,2-Diacyl-sn-glycerol dioctadecanoyl; fructoselysine.
Boundary reactions, extracellular space, leaves the system: 7-8-Diaminononanoate.